AGORA2 Campylobacter jejuni subsp jejuni 84 25: Miscellaneous
Organism: Campylobacter jejuni subsp jejuni 84 25
11 reactions and 15 genes.

1. ADP:alpha-D-aldose-1-phosphate adenylyltransferase (AAPAT)
   ADP + beta-L-Aldose 1-phosphate ⇌ ADP-aldose + phosphate  (cytosol)
   Genes: WP_002851486.1

2. Amide hydrolase (AMDH)
   Amide + H2O ⇌ R total + Ammonium  (cytosol)
   Genes: (WP_002853394.1 or CJJ8425_RS04785) or CJJ8425_RS04610

3. cyclic 2,3-diphosphoglycerate synthase (CSDPGS)
   2,3-bisphosphonato-D-glycerate(5-) + ATP + H+ ⇌ ADP + Cyclic 2,3-bisphospho-D-glycerate + phosphate  (cytosol)
   Genes: CJJ8425_RS07990

4. D-Glyceraldehyde 3-phosphate phosphatase (GLYALDPP)
   L-arginine + Glyceraldehyde 3-phosphate ⇌ H+ + L-N2-(2-Carboxyethyl)arginine + phosphate  (cytosol)
   Genes: CJJ8425_RS01170 or WP_002852514.1

5. Carboxylic Acid Dissociation (H2CO3D), EC 4.2.1.1
   CO2 + H2O ⇌ H+ + Bicarbonate  (cytosol)
   Genes: WP_002851887.1 or CJJ8425_RS01690

6. Aminoacyl-tRNA Aminoacylhydrolase (HMR_9522), EC 3.1.1.29
   N-Substituted-Aminoacyl-tRNA + H2O → N-Substituted-Amino-Acid + tRNA  (cytosol)
   Genes: CJJ8425_RS06805

7. alcohol:NAD+ oxidoreductase (OHNADOR)
   2-Hydroxymethylnaphthalene + NAD+ ⇌ 2-Naphthaldehyde + H+ + NADH  (cytosol)
   Genes: WP_002858305.1 or CJJ8425_RS07730

8. alcohol:NAD+ oxidoreductase (OHOR)
   1-Hydroxymethylnaphthalene + NAD+ ⇌ 1-Naphthaldehyde + H+ + NADH  (cytosol)
   Genes: CJJ8425_RS07730 or WP_002858305.1

9. primary_alcohol:NAD+ oxidoreductase (POHNADOR)
   Primary alcohol + NAD+ ⇌ Aldehyde + H+ + NADH  (cytosol)
   Genes: WP_002858305.1 or CJJ8425_RS07730

10. Peroxidase (Multiple Substrates) (PRDX), EC 1.11.1.21, 1.11.1.6, 1.11.1.7
   Hydrogen peroxide + methanol → formaldehyde + 2 H2O  (cytosol)
   Genes: (CJJ8425_RS06975 or WP_002856117.1) or WP_002854219.1

11. Secondary_alcohol:NAD+ oxidoreductase (SOHOR)
   Secondary alcohol + NAD+ ⇌ H+ + Ketone + NADH  (cytosol)
   Genes: CJJ8425_RS07730 or WP_002858305.1

Genes: WP_002851486.1, WP_002853394.1, CJJ8425_RS04785, CJJ8425_RS04610, CJJ8425_RS07990, CJJ8425_RS01170, WP_002852514.1, WP_002851887.1, CJJ8425_RS01690, CJJ8425_RS06805, WP_002858305.1, CJJ8425_RS07730, CJJ8425_RS06975, WP_002856117.1, WP_002854219.1